Fatty acid oxidation in Staphylococcus aureus HI049
Subsystem of AGORA2 Staphylococcus aureus HI049, a genome-scale metabolic model of Staphylococcus aureus HI049, version 2.01. It holds 9 reactions and 8 genes.

1. acetyl-CoA C-acyltransferase (butanoyl-CoA) (r) (ACACT2r), EC 2.3.1.16
   Acetyl-CoA + Butanoyl-CoA ⇌ 3-Oxohexanoyl-CoA + CoA  (cytosol)
   Genes: (SUQ_RS16905 or SUQ_RS04510 or SUQ_RS16275) or (SUQ_RS16905 or SUQ_RS04510)

2. acetyl-CoA C-acyltransferase (hexanoyl-CoA) (r) (ACACT3r), EC 2.3.1.16
   Acetyl-CoA + Hexanoyl-CoA (n-C6:0CoA) ⇌ 3-Oxooctanoyl-CoA + CoA  (cytosol)
   Genes: SUQ_RS04510 or SUQ_RS16275 or SUQ_RS16905

3. acetyl-CoA C-acyltransferase (octanoyl-CoA) (r) (ACACT4r), EC 2.3.1.16
   Acetyl-CoA + Octanoyl-CoA (n-C8:0CoA) ⇌ 3-Oxodecanoyl-CoA + CoA  (cytosol)
   Genes: SUQ_RS16905 or SUQ_RS16275 or SUQ_RS04510

4. acetyl-CoA C-acyltransferase (decanoyl-CoA) (r) (ACACT5r), EC 2.3.1.16
   Acetyl-CoA + Decanoyl-CoA (n-C10:0CoA) ⇌ 3-Oxododecanoyl-CoA + CoA  (cytosol)
   Genes: SUQ_RS16905 or SUQ_RS16275 or SUQ_RS04510

5. acetyl-CoA C-acyltransferase (dodecanoyl-CoA) (r) (ACACT6r), EC 2.3.1.16
   Acetyl-CoA + Dodecanoyl-CoA (n-C12:0CoA) ⇌ 3-Oxotetradecanoyl-CoA + CoA  (cytosol)
   Genes: SUQ_RS16275 or SUQ_RS04510 or SUQ_RS16905

6. acetyl-CoA C-acyltransferase (tetradecanoyl-CoA) (r) (ACACT7r), EC 2.3.1.16
   Acetyl-CoA + Tetradecanoyl-CoA (n-C14:0CoA) ⇌ 3-oxopalmitoyl-CoA(4-) + CoA  (cytosol)
   Genes: SUQ_RS04510 or SUQ_RS16275 or SUQ_RS16905

7. Acetyl Coenzyme A Carboxylase (ACCOAC), EC 6.4.1.2
   Acetyl-CoA + ATP + Bicarbonate → ADP + H+ + Malonyl-CoA + phosphate  (cytosol)
   Genes: SUQ_RS09645 or SUQ_RS09650

8. Malonyl Coenzyme A-Acp Transacylase (MCOATA), EC 2.3.1.85
   acyl carrier protein + Malonyl-CoA ⇌ CoA + Malonyl-[acyl-carrier protein]  (cytosol)
   Genes: SUQ_RS07465

9. Acetyl Coenzyme A Acp Transacylase (ACOATA), EC 2.3.1.38
   acyl carrier protein + Acetyl-CoA ⇌ Acetyl-ACP + CoA  (cytosol)
   Genes: SUQ_RS06250 and SUQ_RS06255